Pathway: Xylene degradation - Ralstonia solanacearum CFBP2957
KEGG pathway rsc00622
Organism: Ralstonia solanacearum CFBP2957 (Prokaryotes > Bacteria > Betaproteobacteria > Ralstonia)
Genes are placed on KEGG's reference pathway by orthology. The organism may not use every step.
Class: Metabolism > Xenobiotics biodegradation and metabolism

Benzoate degradation, benzoate => catechol / methylbenzoate => methylcatechol (module M00551, complete in this genome):
(1) Benzoate => (1R,6S)-1,6-Dihydroxycyclohexa-2,4-diene-1-carboxylate. Benzoate + NADH + H+ + Oxygen <=> (1R,6S)-1,6-Dihydroxycyclohexa-2,4-diene-1-carboxylate + NAD+ (R05621, EC 1.14.12.10). Catalysed by benzoate/toluate 1,2-dioxygenase subunit alpha: benA (RCFBP_11862); benzoate/toluate 1,2-dioxygenase subunit beta: benB (RCFBP_11861); benzoate/toluate 1,2-dioxygenase reductase component: benC (RCFBP_11860).
(2) (1R,6S)-1,6-Dihydroxycyclohexa-2,4-diene-1-carboxylate => Catechol. (1R,6S)-1,6-Dihydroxycyclohexa-2,4-diene-1-carboxylate + NAD+ <=> Catechol + NADH + CO2 + H+ (R00813, EC 1.3.1.25). Catalysed by dihydroxycyclohexadiene carboxylate dehydrogenase: benD (RCFBP_11859).
(3) New starting compound: Toluate => cis-1,2-Dihydroxy-4-methylcyclohexa-3,5-diene-1-carboxylate. Toluate + Oxygen + NADH + H+ <=> cis-1,2-Dihydroxy-4-methylcyclohexa-3,5-diene-1-carboxylate + NAD+ (R05290, EC 1.14.12.-). Catalysed by benzoate/toluate 1,2-dioxygenase subunit alpha: benA; benzoate/toluate 1,2-dioxygenase subunit beta: benB; benzoate/toluate 1,2-dioxygenase reductase component: benC.
(4) cis-1,2-Dihydroxy-4-methylcyclohexa-3,5-diene-1-carboxylate => 4-Methylcatechol. cis-1,2-Dihydroxy-4-methylcyclohexa-3,5-diene-1-carboxylate + NAD+ <=> 4-Methylcatechol + CO2 + NADH + H+ (R05292, EC 1.3.1.67). Catalysed by dihydroxycyclohexadiene carboxylate dehydrogenase: benD.
(5) New starting compound: o-Toluate => 1,2-Dihydroxy-6-methylcyclohexa-3,5-dienecarboxylate. o-Toluate + Oxygen + NADH + H+ <=> 1,2-Dihydroxy-6-methylcyclohexa-3,5-dienecarboxylate + NAD+ (R05428, EC 1.14.12.-). Catalysed by benzoate/toluate 1,2-dioxygenase subunit alpha: benA; benzoate/toluate 1,2-dioxygenase subunit beta: benB; benzoate/toluate 1,2-dioxygenase reductase component: benC.
(6) 1,2-Dihydroxy-6-methylcyclohexa-3,5-dienecarboxylate => 2,3-Dihydroxytoluene. 1,2-Dihydroxy-6-methylcyclohexa-3,5-dienecarboxylate + NAD+ <=> 2,3-Dihydroxytoluene + NADH + CO2 + H+ (R05314, EC 1.3.1.68). Catalysed by dihydroxycyclohexadiene carboxylate dehydrogenase: benD.
(7) New starting compound: m-Methylbenzoate => 1,6-Dihydroxy-5-methylcyclohexa-2,4-dienecarboxylate. m-Methylbenzoate + NADH + Oxygen + H+ <=> 1,6-Dihydroxy-5-methylcyclohexa-2,4-dienecarboxylate + NAD+ (R05665, EC 1.14.12.-). Catalysed by benzoate/toluate 1,2-dioxygenase subunit alpha: benA; benzoate/toluate 1,2-dioxygenase subunit beta: benB; benzoate/toluate 1,2-dioxygenase reductase component: benC.
(8) 1,6-Dihydroxy-5-methylcyclohexa-2,4-dienecarboxylate => 2,3-Dihydroxytoluene. 1,6-Dihydroxy-5-methylcyclohexa-2,4-dienecarboxylate + NAD+ <=> 2,3-Dihydroxytoluene + CO2 + NADH + H+ (R05309, EC 1.3.1.-). Catalysed by dihydroxycyclohexadiene carboxylate dehydrogenase: benD.

Further reactions:
2-Hydroxy-5-methyl-cis,cis-muconate <=> 2-Oxo-5-methyl-cis-muconate (R05389, EC 5.3.2.6). Catalysed by 4-oxalocrotonate tautomerase: RCFBP_20608.
Toluate => cis-1,2-Dihydroxy-4-methylcyclohexa-3,5-diene-1-carboxylate. Toluate + Oxygen + NADPH + H+ <=> cis-1,2-Dihydroxy-4-methylcyclohexa-3,5-diene-1-carboxylate + NADP+ (R05291, EC 1.14.12.-). Catalysed by benzoate/toluate 1,2-dioxygenase subunit alpha: benA; benzoate/toluate 1,2-dioxygenase subunit beta: benB; benzoate/toluate 1,2-dioxygenase reductase component: benC.
cis-1,2-Dihydroxy-4-methylcyclohexa-3,5-diene-1-carboxylate => 4-Methylcatechol. cis-1,2-Dihydroxy-4-methylcyclohexa-3,5-diene-1-carboxylate + NADP+ <=> 4-Methylcatechol + CO2 + NADPH + H+ (R05293, EC 1.3.1.67). Catalysed by dihydroxycyclohexadiene carboxylate dehydrogenase: benD.

Modules complete in this genome:
Benzoate degradation, benzoate => catechol / methylbenzoate => methylcatechol (M00551)
